A KEGG organism pathway
Organism: Candidatus Mycalebacterium zealandia (Prokaryotes > Bacteria > Thermodesulfobacteriota > Mycalebacterium)
The steps and any description are KEGG's general ones. This genome's genes are matched to them by orthology.
Only part of this genome's gene assignments is listed here.

## Reaction sequence 1
(1) Octanoyl-[acp] => [Lipoyl-carrier protein E2]-N6-octanoyl-L-lysine. Octanoyl-[acp] + Lipoyl-carrier protein E2 <=> [Lipoyl-carrier protein E2]-N6-octanoyl-L-lysine + Acyl-carrier protein (R12427, EC 2.3.1.181). Catalysed by lipoyl(octanoyl) transferase: lipB (GKS04_03420).
(2) [Lipoyl-carrier protein E2]-N6-octanoyl-L-lysine => Enzyme N6-(dihydrolipoyl)lysine. [Lipoyl-carrier protein E2]-N6-octanoyl-L-lysine + [Fe-S] cluster scaffold protein carrying a [4Fe-4S]2+ cluster + 2 S-Adenosyl-L-methionine + 2 Reduced [2Fe-2S] ferredoxin + 8 H+ <=> Enzyme N6-(dihydrolipoyl)lysine + [Fe-S] cluster scaffold protein + 2 Hydrogen sulfide + 4 Fe2+ + 2 L-Methionine + 2 5'-Deoxyadenosine + 2 Oxidized [2Fe-2S] ferredoxin (R12423, EC 2.8.1.8). Catalysed by lipoyl synthase: lipA (GKS04_01285).
(3) From the substrate of step 1: Octanoyl-[acp] => [Glycine cleavage system H]-N6-octanoyl-L-lysine. Octanoyl-[acp] + Glycine cleavage system H <=> [Glycine cleavage system H]-N6-octanoyl-L-lysine + Acyl-carrier protein (R12428, EC 2.3.1.181). Catalysed by lipoyl(octanoyl) transferase: lipB.
(4) [Glycine cleavage system H]-N6-octanoyl-L-lysine => Dihydrolipoylprotein. [Glycine cleavage system H]-N6-octanoyl-L-lysine + [Fe-S] cluster scaffold protein carrying a [4Fe-4S]2+ cluster + 2 S-Adenosyl-L-methionine + 2 Reduced [2Fe-2S] ferredoxin + 8 H+ <=> Dihydrolipoylprotein + [Fe-S] cluster scaffold protein + 2 Hydrogen sulfide + 4 Fe2+ + 2 L-Methionine + 2 5'-Deoxyadenosine + 2 Oxidized [2Fe-2S] ferredoxin (R12424, EC 2.8.1.8). Catalysed by lipoyl synthase: lipA.

## Reaction sequence 2 (genes listed for only part of it)
(1) Pantothenate => D-4'-Phosphopantothenate. Reaction R03018.
(2) D-4'-Phosphopantothenate => (R)-4'-Phosphopantothenoyl-L-cysteine. CTP + D-4'-Phosphopantothenate + L-Cysteine <=> CMP + Diphosphate + (R)-4'-Phosphopantothenoyl-L-cysteine (R04231, EC 6.3.2.5). Catalysed by phosphopantothenoylcysteine decarboxylase / phosphopantothenate---cysteine ligase: coaBC (GKS04_01855).
(3) (R)-4'-Phosphopantothenoyl-L-cysteine => Pantetheine 4'-phosphate. (R)-4'-Phosphopantothenoyl-L-cysteine <=> Pantetheine 4'-phosphate + CO2 (R03269, EC 4.1.1.36). Catalysed by phosphopantothenoylcysteine decarboxylase / phosphopantothenate---cysteine ligase: coaBC.
(4) Pantetheine 4'-phosphate => Dephospho-CoA. ATP + Pantetheine 4'-phosphate <=> Diphosphate + Dephospho-CoA (R03035, EC 2.7.7.3). Catalysed by pantetheine-phosphate adenylyltransferase: coaD (GKS04_04745).
(5) Dephospho-CoA => CoA. Reaction R00130.

## Reaction sequence 3 (genes listed for only part of it)
(1) Glycine + NAD+ => ADP-5-ethyl-4-methylthiazole-2-carboxylate. Reaction R12026.
(2) ADP-5-ethyl-4-methylthiazole-2-carboxylate => 2-(2-Carboxy-4-methylthiazol-5-yl)ethyl phosphate. Reaction R10711.
(3) New starting compound: Aminoimidazole ribotide => 4-Amino-2-methyl-5-(phosphooxymethyl)pyrimidine. Aminoimidazole ribotide + S-Adenosyl-L-methionine <=> 4-Amino-2-methyl-5-(phosphooxymethyl)pyrimidine + 5'-Deoxyadenosine + L-Methionine + Formate + CO (R03472, EC 4.1.99.17). Catalysed by phosphomethylpyrimidine synthase: thiC (GKS04_04645).
(4) 4-Amino-2-methyl-5-(phosphooxymethyl)pyrimidine => 4-Amino-5-hydroxymethyl-2-methylpyrimidine diphosphate. ATP + 4-Amino-2-methyl-5-(phosphooxymethyl)pyrimidine <=> ADP + 4-Amino-5-hydroxymethyl-2-methylpyrimidine diphosphate (R04509, EC 2.7.4.7). Catalysed by hydroxymethylpyrimidine/phosphomethylpyrimidine kinase: thiD (GKS04_01185).
(5) 4-Amino-5-hydroxymethyl-2-methylpyrimidine diphosphate + 2-(2-Carboxy-4-methylthiazol-5-yl)ethyl phosphate => Thiamin monophosphate. Reaction R10712.
(6) Thiamin monophosphate => Thiamin diphosphate. ATP + Thiamin monophosphate <=> ADP + Thiamin diphosphate (R00617, EC 2.7.4.16). Catalysed by thiamine-monophosphate kinase: thiL (GKS04_01030).

## Reaction sequence 4
(1) L-Glutamate => gamma-L-Glutamyl-L-cysteine. ATP + L-Glutamate + L-Cysteine <=> ADP + Orthophosphate + gamma-L-Glutamyl-L-cysteine (R00894, EC 6.3.2.2). Catalysed by glutamate---cysteine ligase: gshA (GKS04_01455).
(2) gamma-L-Glutamyl-L-cysteine => Glutathione. ATP + gamma-L-Glutamyl-L-cysteine + Glycine <=> ADP + Orthophosphate + Glutathione (R00497, EC 6.3.2.3). Catalysed by glutathione synthase: gshB (GKS04_03250).

## Reaction sequence 5 (genes listed for only part of it)
(1) L-Glutamate => L-Glutamyl-tRNA(Glu). Reaction R05578.
(2) L-Glutamyl-tRNA(Glu) => (S)-4-Amino-5-oxopentanoate. Reaction R04109.
(3) (S)-4-Amino-5-oxopentanoate => 5-Aminolevulinate. 5-Aminolevulinate <=> (S)-4-Amino-5-oxopentanoate (R02272, EC 5.4.3.8). Catalysed by glutamate-1-semialdehyde 2,1-aminomutase: hemL (GKS04_00110).
(4) 5-Aminolevulinate => Porphobilinogen. 2 5-Aminolevulinate <=> Porphobilinogen + 2 H2O (R00036, EC 4.2.1.24). Catalysed by porphobilinogen synthase: hemB (GKS04_04460).
(5) Porphobilinogen => Hydroxymethylbilane. 4 Porphobilinogen + H2O <=> Hydroxymethylbilane + 4 Ammonia (R00084, EC 2.5.1.61). Catalysed by hydroxymethylbilane synthase: hemC (GKS04_03700).
(6) Hydroxymethylbilane => Uroporphyrinogen III. Hydroxymethylbilane <=> Uroporphyrinogen III + H2O (R03165, EC 4.2.1.75). Catalysed by uroporphyrinogen III methyltransferase / synthase: cobA (GKS04_02730).
(7) Uroporphyrinogen III => Coproporphyrinogen III. Uroporphyrinogen III <=> Coproporphyrinogen III + 4 CO2 (R03197, EC 4.1.1.37). Catalysed by uroporphyrinogen decarboxylase: hemE (GKS04_03310).
(8) Coproporphyrinogen III => Protoporphyrinogen IX. Reaction R03220 or R06895.
(9) Protoporphyrinogen IX => Protoporphyrin. Protoporphyrinogen IX + 3 Oxygen <=> Protoporphyrin + 3 Hydrogen peroxide (R03222, EC 1.3.3.4). Catalysed by protoporphyrinogen/coproporphyrinogen III oxidase: hemG (GKS04_03320).
(10) Protoporphyrin => Heme. Protoporphyrin + Fe2+ <=> Heme + 2 H+ (R00310, EC 4.98.1.1). Catalysed by protoporphyrin/coproporphyrin ferrochelatase: hemH (GKS04_03315).

## Reaction sequence 6 (genes listed for only part of it)
(1) L-Glutamyl-tRNA(Glu) => (S)-4-Amino-5-oxopentanoate. Reaction R04109.
(2) (S)-4-Amino-5-oxopentanoate => 5-Aminolevulinate. Reaction R02272 (hemL), as in step 3 of reaction sequence 5.
(3) 5-Aminolevulinate => Porphobilinogen. Reaction R00036 (hemB), as in step 4 of reaction sequence 5.
(4) Porphobilinogen => Hydroxymethylbilane. Reaction R00084 (hemC), as in step 5 of reaction sequence 5.
(5) Hydroxymethylbilane => Uroporphyrinogen III. Reaction R03165 (cobA), as in step 6 of reaction sequence 5.
(6) Uroporphyrinogen III => Coproporphyrinogen III. Reaction R03197 (hemE), as in step 7 of reaction sequence 5.
(7) Coproporphyrinogen III => Coproporphyrin III. Coproporphyrinogen III + 3 Oxygen <=> Coproporphyrin III + 3 Hydrogen peroxide (R04178, EC 1.3.3.15). Catalysed by protoporphyrinogen/coproporphyrinogen III oxidase: hemG.
(8) Coproporphyrin III => Fe-coproporphyrin III. Fe-coproporphyrin III + 2 H+ <=> Coproporphyrin III + Fe2+ (R11329, EC 4.99.1.9). Catalysed by protoporphyrin/coproporphyrin ferrochelatase: hemH.
(9) Fe-coproporphyrin III => Heme. Reaction R11522.

## Reaction sequence 7 (genes listed for only part of it)
(1) L-Aspartate => Iminoaspartate. L-Aspartate + Oxygen <=> Iminoaspartate + Hydrogen peroxide (R00481, EC 1.4.3.16). Catalysed by L-aspartate oxidase: nadB (GKS04_01390).
(2) Iminoaspartate => Quinolinate. Quinolinate + 2 H2O + Orthophosphate <=> Iminoaspartate + Glycerone phosphate (R04292, EC 2.5.1.72). Catalysed by quinolinate synthase: nadA (GKS04_01400).
(3) Quinolinate => Nicotinate D-ribonucleotide. Nicotinate D-ribonucleotide + Diphosphate + CO2 <=> Quinolinate + 5-Phospho-alpha-D-ribose 1-diphosphate (R03348, EC 2.4.2.19). Catalysed by nicotinate-nucleotide pyrophosphorylase (carboxylating): nadC (GKS04_01395).
(4) Nicotinate D-ribonucleotide => Deamino-NAD+. ATP + Nicotinate D-ribonucleotide <=> Diphosphate + Deamino-NAD+ (R03005, EC 2.7.7.18). Catalysed by nicotinate-nucleotide adenylyltransferase: nadD (GKS04_01650).
(5) Deamino-NAD+ => NAD+. Reaction R00189 or R00257.

## Reaction sequence 8 (genes listed for only part of it)
(1) 5-Amino-6-(1-D-ribitylamino)uracil => 5-Amino-5-(4-hydroxybenzyl)-6-(D-ribitylimino)-5,6-dihydrouracil. 5-Amino-6-(1-D-ribitylamino)uracil + L-Tyrosine + S-Adenosyl-L-methionine <=> 5-Amino-5-(4-hydroxybenzyl)-6-(D-ribitylimino)-5,6-dihydrouracil + Iminoglycine + L-Methionine + 5'-Deoxyadenosine (R12161, EC 2.5.1.147). Catalysed by 5-amino-6-(D-ribitylamino)uracil---L-tyrosine 4-hydroxyphenyl transferase: cofH (GKS04_01915).
(2) 5-Amino-5-(4-hydroxybenzyl)-6-(D-ribitylimino)-5,6-dihydrouracil => 7,8-Didemethyl-8-hydroxy-5-deazariboflavin. Reaction R12162.
(3) New starting compound: (2S)-2-Phospholactate => (2S)-Lactyl-2-diphospho-5'-guanosine. (2S)-2-Phospholactate + GTP <=> (2S)-Lactyl-2-diphospho-5'-guanosine + Diphosphate (R09397, EC 2.7.7.68). Catalysed by 2-phospho-L-lactate/phosphoenolpyruvate guanylyltransferase: cofC (GKS04_00975).
(4) (2S)-Lactyl-2-diphospho-5'-guanosine + 7,8-Didemethyl-8-hydroxy-5-deazariboflavin => Coenzyme F420-0. Reaction R09398.
(5) Coenzyme F420-0 => Coenzyme F420-1. Coenzyme F420-0 + GTP + L-Glutamate <=> Coenzyme F420-1 + GDP + Orthophosphate (R09399, EC 6.3.2.31). Catalysed by coenzyme F420-0:L-glutamate ligase / coenzyme F420-1:gamma-L-glutamate ligase: cofE (GKS04_00715).
(6) Coenzyme F420-1 => Coenzyme F420. Coenzyme F420-1 + GTP + L-Glutamate <=> Coenzyme F420 + GDP + Orthophosphate (R09400, EC 6.3.2.34). Catalysed by coenzyme F420-0:L-glutamate ligase / coenzyme F420-1:gamma-L-glutamate ligase: cofE.

## Reaction sequence 9 (genes listed for only part of it)
(1) Pimeloyl-[acyl-carrier protein] => 8-Amino-7-oxononanoate. Reaction R10124.
(2) New starting compound: Pimeloyl-CoA => 8-Amino-7-oxononanoate. Reaction R03210.
(3) 8-Amino-7-oxononanoate => 7,8-Diaminononanoate. S-Adenosyl-L-methionine + 8-Amino-7-oxononanoate <=> S-Adenosyl-4-methylthio-2-oxobutanoate + 7,8-Diaminononanoate (R03231, EC 2.6.1.62). Catalysed by adenosylmethionine---8-amino-7-oxononanoate aminotransferase: bioA (GKS04_01830).
(4) 7,8-Diaminononanoate => Dethiobiotin. ATP + 7,8-Diaminononanoate + CO2 <=> ADP + Orthophosphate + Dethiobiotin (R03182, EC 6.3.3.3). Catalysed by dethiobiotin synthetase: bioD (GKS04_03875).
(5) Dethiobiotin => Biotin. Dethiobiotin + Sulfur donor + 2 S-Adenosyl-L-methionine + 2 e- + 2 H+ <=> Biotin + 2 L-Methionine + 2 5'-Deoxyadenosine (R01078, EC 2.8.1.6). Catalysed by biotin synthase: bioB (GKS04_01825).

## Further reactions
Uroporphyrinogen III => Precorrin 2. 2 S-Adenosyl-L-methionine + Uroporphyrinogen III <=> 2 S-Adenosyl-L-homocysteine + Precorrin 2 (R03194, EC 2.1.1.107). Catalysed by uroporphyrinogen III methyltransferase / synthase: cobA.
Cobalt-dihydro-precorrin 6 => Cobalt-precorrin 7. Cobalt-dihydro-precorrin 6 + S-Adenosyl-L-methionine <=> Cobalt-precorrin 7 + S-Adenosyl-L-homocysteine + CO2 (R07774, EC 2.1.1.196). Catalysed by precorrin-6B C5,15-methyltransferase / cobalt-precorrin-6B C5,C15-methyltransferase: cbiE (GKS04_00115).
Cobalt-precorrin 7 => Cobalt-precorrin 8. Cobalt-precorrin 7 + S-Adenosyl-L-methionine <=> Cobalt-precorrin 8 + S-Adenosyl-L-homocysteine (R07775, EC 2.1.1.289). Catalysed by precorrin-6B C5,15-methyltransferase / cobalt-precorrin-6B C5,C15-methyltransferase: cbiE.
Precorrin 6Y => Precorrin 8X. 2 S-Adenosyl-L-methionine + Precorrin 6Y <=> 2 S-Adenosyl-L-homocysteine + Precorrin 8X + CO2 (R05149, EC 2.1.1.132). Catalysed by precorrin-6B C5,15-methyltransferase / cobalt-precorrin-6B C5,C15-methyltransferase: cbiE.
Hydrogenobyrinate a,c diamide => Cob(II)yrinate a,c diamide. Hydrogenobyrinate a,c diamide + Cobalt ion + ATP + H2O <=> Cob(II)yrinate a,c diamide + Orthophosphate + ADP + H+ (R05227, EC 6.6.1.2). Catalysed by cobaltochelatase CobN: cobN (GKS04_01575).
Malonyl-[acp] methyl ester => 3-Ketoglutaryl-[acp] methyl ester. Malonyl-[acp] methyl ester + Malonyl-[acyl-carrier protein] <=> 3-Ketoglutaryl-[acp] methyl ester + CO2 + Acyl-carrier protein (R10115, EC 2.3.1.179). Catalysed by 3-oxoacyl-[acyl-carrier-protein] synthase II: fabF (GKS04_03545).
3-Hydroxyglutaryl-[acp] methyl ester => Enoylglutaryl-[acp] methyl ester. 3-Hydroxyglutaryl-[acp] methyl ester <=> Enoylglutaryl-[acp] methyl ester + H2O (R10117, EC 4.2.1.59). Catalysed by 3-hydroxyacyl-[acyl-carrier-protein] dehydratase: fabZ (GKS04_04065).
Glutaryl-[acp] methyl ester => 3-Ketopimeloyl-[acp] methyl ester. Glutaryl-[acp] methyl ester + Malonyl-[acyl-carrier protein] <=> 3-Ketopimeloyl-[acp] methyl ester + CO2 + Acyl-carrier protein (R10119, EC 2.3.1.179). Catalysed by 3-oxoacyl-[acyl-carrier-protein] synthase II: fabF.
3-Hydroxypimeloyl-[acp] methyl ester => Enoylpimeloyl-[acp] methyl ester. 3-Hydroxypimeloyl-[acp] methyl ester <=> Enoylpimeloyl-[acp] methyl ester + H2O (R10121, EC 4.2.1.59). Catalysed by 3-hydroxyacyl-[acyl-carrier-protein] dehydratase: fabZ.
2,5-Diamino-6-(5-phospho-D-ribosylamino)pyrimidin-4(3H)-one => 5-Amino-6-(5'-phosphoribosylamino)uracil. 2,5-Diamino-6-(5-phospho-D-ribosylamino)pyrimidin-4(3H)-one + H2O <=> 5-Amino-6-(5'-phosphoribosylamino)uracil + Ammonia (R03459, EC 3.5.4.26). Catalysed by diaminohydroxyphosphoribosylaminopyrimidine deaminase / 5-amino-6-(5-phosphoribosylamino)uracil reductase: ribD (GKS04_01655).
5-Amino-6-(5'-phosphoribosylamino)uracil => 5-Amino-6-(5'-phospho-D-ribitylamino)uracil. 5-Amino-6-(5'-phospho-D-ribitylamino)uracil + NADP+ <=> 5-Amino-6-(5'-phosphoribosylamino)uracil + NADPH + H+ (R03458, EC 1.1.1.193). Catalysed by diaminohydroxyphosphoribosylaminopyrimidine deaminase / 5-amino-6-(5-phosphoribosylamino)uracil reductase: ribD.
Adenylyl-[sulfur-carrier protein] => Thiocarboxy-[sulfur-carrier protein]. [Enzyme]-S-sulfanylcysteine + Adenylyl-[sulfur-carrier protein] + Reduced acceptor <=> AMP + Thiocarboxy-[sulfur-carrier protein] + [Enzyme]-cysteine + Acceptor (R07461, EC 2.8.1.4). Catalysed by tRNA uracil 4-sulfurtransferase: thiI (GKS04_02170).
Adenosyl cobyrinate hexaamide => Adenosyl cobinamide. ATP + Adenosyl cobyrinate hexaamide + (R)-1-Aminopropan-2-ol <=> ADP + Orthophosphate + Adenosyl cobinamide (R07302, EC 6.3.1.10). Catalysed by adenosylcobinamide-phosphate synthase: cobD (GKS04_00270).
Adenosyl cobyrinate hexaamide => Adenosyl cobinamide phosphate. Adenosyl cobyrinate hexaamide + D-1-Aminopropan-2-ol O-phosphate + ATP <=> Adenosyl cobinamide phosphate + ADP + Orthophosphate (R06529, EC 6.3.1.10). Catalysed by adenosylcobinamide-phosphate synthase: cobD.
Dimethylbenzimidazole => N1-(5-Phospho-alpha-D-ribosyl)-5,6-dimethylbenzimidazole. Nicotinate D-ribonucleotide + Dimethylbenzimidazole <=> Nicotinate + N1-(5-Phospho-alpha-D-ribosyl)-5,6-dimethylbenzimidazole + H+ (R04148, EC 2.4.2.21). Catalysed by nicotinate-nucleotide--dimethylbenzimidazole phosphoribosyltransferase: cobT (GKS04_05945).
6-(Hydroxymethyl)-7,8-dihydropterin => Dihydropteroate. 6-(Hydroxymethyl)-7,8-dihydropterin + 4-Aminobenzoate <=> Dihydropteroate + H2O (R03066, EC 2.5.1.15). Catalysed by dihydropteroate synthase: folP (GKS04_04335).
6-Hydroxymethyl-7,8-dihydropterin diphosphate => Dihydropteroate. 6-Hydroxymethyl-7,8-dihydropterin diphosphate + 4-Aminobenzoate <=> Diphosphate + Dihydropteroate (R03067, EC 2.5.1.15). Catalysed by dihydropteroate synthase: folP.
Pyridoxine phosphate => Pyridoxal phosphate. Pyridoxine phosphate + Oxygen <=> Hydrogen peroxide + Pyridoxal phosphate (R00278, EC 1.4.3.5). Catalysed by pyridoxamine 5'-phosphate oxidase: pdxH (GKS04_05085).
3-Methyl-2-oxobutanoic acid => 2-Dehydropantoate. 5,10-Methylenetetrahydrofolate + 3-Methyl-2-oxobutanoic acid + H2O <=> Tetrahydrofolate + 2-Dehydropantoate (R01226, EC 2.1.2.11). Catalysed by 3-methyl-2-oxobutanoate hydroxymethyltransferase: panB (GKS04_05815).
L-Glutamine => Carbamoyl phosphate. 2 ATP + L-Glutamine + HCO3- + H2O <=> 2 ADP + Orthophosphate + L-Glutamate + Carbamoyl phosphate (R00575, EC 6.3.5.5). Catalysed by carbamoyl-phosphate synthase large subunit: carB (GKS04_04640); carbamoyl-phosphate synthase small subunit: carA (GKS04_03255).
Orotate + 5-Phospho-alpha-D-ribose 1-diphosphate => Orotidine 5'-phosphate. Orotidine 5'-phosphate + Diphosphate <=> Orotate + 5-Phospho-alpha-D-ribose 1-diphosphate (R01870, EC 2.4.2.10). Catalysed by orotate phosphoribosyltransferase: pyrE (GKS04_00160).
Orotidine 5'-phosphate => UMP. Orotidine 5'-phosphate <=> UMP + CO2 (R00965, EC 4.1.1.23). Catalysed by orotidine-5'-phosphate decarboxylase: pyrF (GKS04_03045).
3-[(1-Carboxyvinyl)oxy]benzoate => 6-Amino-6-deoxyfutalosine. S-Adenosyl-L-methionine + 3-[(1-Carboxyvinyl)oxy]benzoate + H2O <=> 6-Amino-6-deoxyfutalosine + L-Methionine + HCO3- (R10667, EC 2.5.1.120). Catalysed by aminodeoxyfutalosine synthase: mqnE (GKS04_04265).
Dehypoxanthine futalosine => Cyclic dehypoxanthine futalosine. Dehypoxanthine futalosine + S-Adenosyl-L-methionine <=> Cyclic dehypoxanthine futalosine + 5'-Deoxyadenosine + L-Methionine (R08588, EC 1.21.98.1). Catalysed by cyclic dehypoxanthinyl futalosine synthase: mqnC (GKS04_04565).
L-Aspartate => beta-Alanine. L-Aspartate <=> beta-Alanine + CO2 (R00489, EC 4.1.1.11). Catalysed by aspartate 1-decarboxylase: GKS04_05805.
8-Amino-7-(carboxyamino)nonanoate => Dethiobiotin. 8-Amino-7-(carboxyamino)nonanoate + ATP <=> Dethiobiotin + ADP + Orthophosphate (R12934, EC 6.3.3.3). Catalysed by dethiobiotin synthetase: bioD.
AMP => ADP. ATP + AMP <=> 2 ADP (R00127, EC 2.7.4.3). Catalysed by adenylate kinase: GKS04_05140.
5,10-Methylenetetrahydrofolate <=> 5,10-Methenyltetrahydrofolate. 5,10-Methylenetetrahydrofolate + NADP+ <=> 5,10-Methenyltetrahydrofolate + NADPH (R01220, EC 1.5.1.5). Catalysed by methylenetetrahydrofolate dehydrogenase (NADP+) / methenyltetrahydrofolate cyclohydrolase: folD (GKS04_01175).
5,10-Methenyltetrahydrofolate <=> 10-Formyltetrahydrofolate. 5,10-Methenyltetrahydrofolate + H2O <=> 10-Formyltetrahydrofolate + H+ (R01655, EC 3.5.4.9). Catalysed by methylenetetrahydrofolate dehydrogenase (NADP+) / methenyltetrahydrofolate cyclohydrolase: folD.
Heme => Heme O. Heme + H2O + trans,trans-Farnesyl diphosphate <=> Heme O + Diphosphate (R07411, EC 2.5.1.141). Catalysed by heme o synthase: cyoE (GKS04_02320).
GTP => 7,8-Dihydroneopterin 3'-triphosphate. GTP + H2O <=> 7,8-Dihydroneopterin 3'-triphosphate + Formate (R00424, EC 3.5.4.16). Catalysed by GTP cyclohydrolase IA: folE (GKS04_03710).
4-Amino-5-hydroxymethyl-2-methylpyrimidine => 4-Amino-2-methyl-5-(phosphooxymethyl)pyrimidine. ATP + 4-Amino-5-hydroxymethyl-2-methylpyrimidine <=> ADP + 4-Amino-2-methyl-5-(phosphooxymethyl)pyrimidine (R03471, EC 2.7.1.49). Catalysed by hydroxymethylpyrimidine/phosphomethylpyrimidine kinase: thiD.
Enzyme N6-(dihydrolipoyl)lysine <=> Enzyme N6-(lipoyl)lysine. Enzyme N6-(dihydrolipoyl)lysine + NAD+ <=> Enzyme N6-(lipoyl)lysine + NADH + H+ (R07618, EC 1.8.1.4). Catalysed by dihydrolipoyl dehydrogenase: lpdA (GKS04_03415).
L-Cysteine => [Enzyme]-S-sulfanylcysteine. [Enzyme]-cysteine + L-Cysteine <=> [Enzyme]-S-sulfanylcysteine + L-Alanine (R07460, EC 2.8.1.7). Catalysed by cysteine desulfurase: GKS04_00725.

## Other genes on the map
folK (GKS04_01180): 2-amino-4-hydroxy-6-hydroxymethyldihydropteridine diphosphokinase [K00950; EC 2.7.6.3]

The pathway described above: Biosynthesis of cofactors - Candidatus Mycalebacterium zealandia
KEGG pathway mzl01240
Class: Pathway map

## Modules complete in this genome
Glutathione biosynthesis, glutamate => glutathione (M00118)
Pantothenate biosynthesis, valine/L-aspartate => pantothenate (M00119)
Coenzyme A biosynthesis, pantothenate => CoA (M00120)
Lipoic acid biosynthesis, plants and bacteria, octanoyl-ACP => dihydrolipoyl-E2/H (M00881)
Thiamine biosynthesis, archaea, AIR (+ NAD+) => TMP/TPP (M00896)
